One subsystem of 698958.3 (emmamglass/Gardnerella_Pangenome), a genome-scale metabolic model of Gardnerella pickettii 00703Bmash: 5 reactions and 4 genes.
The model file names no subsystems; reactions are grouped by the subsystem or pathway that their identifiers have in BiGG, VMH, KEGG or MetaCyc, so a group may be only a fragment of its pathway.
The model names genes by KEGG entries, such as clt:CM240_0372. These are probably homologs, not this organism's own genes.

reaction | equation | compartment | EC | gene rule | PMID
5-amino-6-(5-phosphoribitylamino)uracil phosphatase | 5-Amino-6--5-phosphoribitylaminouracil + H2O -> 4--1-D-Ribitylamino-5-aminouracil + Phosphate | cytosol | 3.1.3.-, 3.1.3.104 | clt:CM240_0372 | -
FAD nucleotidohydrolase | FAD + H2O -> FMN + AMP + 2 H+ | cytosol | 3.6.1.18, 3.6.1.9 | - | -
ATP:riboflavin 5'-phosphotransferase | Riboflavin + ATP <-> FMN + ADP | cytosol | 2.7.1.26 | sbr:SY1_23010 or gvg:HMPREF0421_20346 or pra:PALO_10240 | -
ATP:FMN adenylyltransferase | ATP + FMN -> FAD + PPi | cytosol | 2.7.7.2 | sbr:SY1_23010 or gvg:HMPREF0421_20346 | -
Fmn Hydrolase | H2O + FMN -> Phosphate + H+ + Riboflavin | cytosol | 3.1.3.-, 3.1.3.102, 3.1.3.2 | pra:PALO_10240 | -

Subsystem: Riboflavin metabolism